One subsystem of AGORA2 Bacillus cereus BAG6X1 2, a genome-scale metabolic model of Bacillus cereus BAG6X1 2, version 2.01: 14 reactions and 28 genes.

1. 2-Hydroxy-3-oxoadipate glyoxylate-lyase (carboxylating)
   2-Hydroxy-3-oxoadipate + CO2 <-> 2-Oxoglutarate + glyoxylate + H+  (cytosol)
   Genes: WP_002123431.1 or IEQ_RS21280

2. glu-L[c]:ferredoxin oxidoreductase (transaminating), EC 1.4.7.1
   Oxidized ferredoxin + 2 L-glutamate <-> 2-Oxoglutarate + Reduced ferredoxin + L-glutamine  (cytosol)
   Genes: 1053195.3.3134_5.peg

3. Glyoxylate Oxidase
   glyoxylate + H2O + NAD+ -> 2 H+ + NADH + oxalate(2-)  (cytosol)
   Genes: WP_002116595.1 or WP_002119061.1 or IEQ_RS14630 or IEQ_RS14955 or IEQ_RS05490 or WP_002117248.1

4. Glyoxylate:NADP+ oxidoreductase (CoA-oxalylating)
   CoA + glyoxylate + NADP+ <-> NADPH + oxalyl-CoA  (cytosol)
   Genes: WP_002121157.1 or WP_002116050.1

5. Glyoxylate synthase, reversible, EC 2.3.3.9
   CoA + H+ + L-malate <-> Acetyl-CoA + glyoxylate + H2O  (cytosol)
   Genes: 1053195.3.910_44.peg

6. Glycolate dehydrogenase (NAD), EC 1.1.1.26
   glyoxylate + H+ + NADH -> glycolate + NAD+  (cytosol)
   Genes: ((IEQ_RS24560 or IEQ_RS06175) and (IEQ_RS06175 or IEQ_RS24560)) or (IEQ_RS24560 or IEQ_RS06175)

7. Glycolate oxidase, EC 1.1.3.15
   glycolate + O2 -> glyoxylate + Hydrogen peroxide  (cytosol)
   Genes: WP_002117269.1 or (IEQ_RS05545 and unknown gene)

8. Glycolate Dehydrogenase (NADP), EC 1.1.1.79
   glyoxylate + H+ + NADPH -> glycolate + NADP+  (cytosol)
   Genes: (IEQ_RS06175 or IEQ_RS24560) and (IEQ_RS06175 or IEQ_RS24560)

9. (R)-3-Hydroxybutanoyl-CoA:NADP+ oxidoreductase
   (R)-3-hydroxybutanoyl-CoA(4-) + NADP+ <-> Acetoacetyl-CoA + H+ + NADPH  (cytosol)
   Genes: (WP_002117312.1 or IEQ_RS05655) or (WP_002117312.1 or IEQ_RS05655)

10. Formate Dehydrogenase, EC 1.2.1.2
   Formate + NAD+ -> CO2 + NADH  (cytosol)
   Genes: (IEQ_RS02380 or IEQ_RS07380) or (IEQ_RS02375 or IEQ_RS07395)

11. Phosphoglycolate Phosphatase, EC 3.1.3.18
   2-phosphonatoglycolate(3-) + H2O -> glycolate + phosphate  (cytosol)
   Genes: IEQ_RS09535 or WP_002118931.1

12. (R,R)-tartrate carboxy-lyase (D-glycerate-forming), EC 4.1.1.73
   H+ + L-tartrate <-> CO2 + D-glycerate  (cytosol)
   Genes: IEQ_RS09005 or WP_002118670.1 or IEQ_RS08990

13. tartronate semialdehyde reductase, NADP, EC 1.1.1.60
   2-Hydroxy-3-oxopropanoate + H+ + NADPH <-> D-glycerate + NADP+  (cytosol)
   Genes: IEQ_RS17225 or IEQ_RS17225

14. tartronate semialdehyde reductase irreversible
   2-Hydroxy-3-oxopropanoate + H+ + NADH -> D-glycerate + NAD+  (cytosol)
   Genes: IEQ_RS17225 or IEQ_RS17225

Subsystem: Glyoxylate and dicarboxylate metabolism